L-phenylalanine biosynthesis I in an organism or community that the file does not name
Subsystem of 2_gapfilling_blastp (AuReMe/MeneVal), a genome-scale metabolic model of an organism or community that the file does not name. It holds 3 reactions and 8 genes.

1. Chorismate pyruvatemutase (CHORISMATEMUT-RXN)
   chorismate <=> prephenate  (cytosol)
   Genes: (c3121) or (c3120)

2. Prephenate hydro-lyase (decarboxylating) (PREPHENATEDEHYDRAT-RXN)
   H+ + prephenate <=> H2O + CO2 + 3-phenyl-2-oxopropanoate  (cytosol)
   Genes: (c3121) or (c3120)

3. Aspartate aminotransferase (RXN-10814)
   L-phenylalanine + 2-oxoglutarate <=> 3-phenyl-2-oxopropanoate + L-glutamate  (cytosol)
   Genes: (c5031) or (c2831) or (c2916) or (c1863) or (c1070) or (c1043)